Vitamin B12 metabolism in Sarcina nov ERR2221248
Subsystem of AGORA2 Sarcina nov ERR2221248, a genome-scale metabolic model of Sarcina nov ERR2221248, version 2.01. It holds 24 reactions and 13 genes.

reaction | equation | compartment | EC | gene rule | PMID
CBIAT: Cobinamide adenyltransferase | ATP + Cobinamide + H+ ⇌ Adenosyl cobinamide + triphosphate(5-) | cytosol | 2.5.1.17 | ERR2221248.contigs.RAST.CDS.2458 | -
ADOCBIK: Adenosyl cobinamide kinase | Adenosyl cobinamide + ATP → Adenosyl cobinamide phosphate + ADP + H+ | cytosol | 2.7.1.156 | ERR2221248.contigs.RAST.CDS.2742 | -
ACBIPGT: Adenosyl cobinamide phosphate guanyltransferase | Adenosyl cobinamide phosphate + GTP + H+ → Adenosine-GDP-cobinamide + Diphosphate | cytosol | 2.7.1.156 | ERR2221248.contigs.RAST.CDS.2742 | -
ADOCBLS: Adenosylcobalamin 5-phosphate synthase | Adenosine-GDP-cobinamide + N1-(alpha-D-ribosyl)-5,6-dimethylbenzimidazole → Adenosylcobalamin + GMP + H+ | cytosol | 3.1.3.73 | ERR2221248.contigs.RAST.CDS.2743 | -
ADOCBIK2: Adenosyl cobinamide kinase (GTP) | Adenosyl cobinamide + GTP → Adenosyl cobinamide phosphate + GDP + H+ | cytosol | 2.7.1.156 | ERR2221248.contigs.RAST.CDS.2742 | -
CPC8MM: precorrin-8X methylmutase | cobalt-precorrin 8 ⇌ Cobyrinate | cytosol | 5.4.1.2 | ERR2221248.contigs.RAST.CDS.1746 | -
CPPPGO2: Oxygen Independent coproporphyrinogen-III oxidase | 2 S-Adenosyl-L-methionine + Coproporphyrinogen III → 2 CO2 + 2 5-Deoxyadenosine + 2 L-methionine + Protoporphyrinogen IX | cytosol | 1.3.99.22 | - | -
CYRDAAT: cob(I)yrinic acid a,c-diamide adenosyltransferase | ATP + Cob(I)yrinate a,c diamide + H+ → Adenosyl cobyrinate diamide + triphosphate(5-) | cytosol | 2.5.1.17 | ERR2221248.contigs.RAST.CDS.2458 | -
ADCYRS: adenosylcobyric acid synthase (glutamine-hydrolysing) | Adenosyl cobyrinate diamide + 4 ATP + 4 L-glutamine + 4 H2O → adenosyl-cobyric acid + 4 ADP + 4 L-glutamate + 4 H+ + 4 phosphate | cytosol | 6.3.5.10 | ERR2221248.contigs.RAST.CDS.2753 | -
ADCPS1: adenosylcobinamide-phosphate synthase | adenosyl-cobyric acid + 1-Aminopropan-2-ol + ATP → Adenosyl cobinamide + ADP + H+ + phosphate | cytosol | 6.3.1.10 | ERR2221248.contigs.RAST.CDS.2746 | -
ADCPS2: adenosylcobinamide-phosphate synthase | adenosyl-cobyric acid + D-1-Aminopropan-2-ol O-phosphate + ATP → Adenosyl cobinamide phosphate + ADP + H+ + phosphate | cytosol | 6.3.1.10 | ERR2221248.contigs.RAST.CDS.2746 | -
PC17M: precorrin-3B C17-methyltransferase | S-Adenosyl-L-methionine + Precorrin 3B → S-Adenosyl-L-homocysteine + 3 H+ + Precorrin 4 | cytosol | 2.1.1.131 | ERR2221248.contigs.RAST.CDS.1753 | -
P1CM: S adenosyl L methionine precorrin 1 C methyltransferase | S-Adenosyl-L-methionine + Precorrin 1 ⇌ S-Adenosyl-L-homocysteine + dihydrosirohydrochlorin | cytosol | - | ERR2221248.contigs.RAST.CDS.1265 | -
UPP3MT3: S adenosyl L methionine uroporphyrinogen III C methyltransferase | S-Adenosyl-L-methionine + Uroporphyrinogen III ⇌ S-Adenosyl-L-homocysteine + H+ + Precorrin 1 | cytosol | - | ERR2221248.contigs.RAST.CDS.1265 | -
PC20M: precorrin-2 C20-methyltransferase | S-Adenosyl-L-methionine + dihydrosirohydrochlorin → S-Adenosyl-L-homocysteine + H+ + Precorrin 3 A | cytosol | 2.1.1.130 | ERR2221248.contigs.RAST.CDS.1750 | -
PC11M: precorrin-4 C11-methyltransferase | S-Adenosyl-L-methionine + Precorrin 4 → S-Adenosyl-L-homocysteine + H+ + Precorrin 5 | cytosol | 2.1.1.133 | ERR2221248.contigs.RAST.CDS.1751 | -
PC8XM: precorrin-8X methylmutase | H+ + Precorrin 8 → Hydrogenobyrinate | cytosol | 5.4.1.2 | ERR2221248.contigs.RAST.CDS.1746 | -
RZ5PP: alpha-ribazole 5-phosphate phosphatase | N1-(5-Phospho-alpha-D-ribosyl)-5,6-dimethylbenzimidazole + H2O → phosphate + N1-(alpha-D-ribosyl)-5,6-dimethylbenzimidazole | cytosol | 3.1.3.- | - | -
SHCHCC2: sirohydrochlorin cobaltochelatase, irreversible | Co2+ + sirohydrochlorin → cobalt-precorrin 2 + H+ | cytosol | 4.99.1.3 | ERR2221248.contigs.RAST.CDS.1745 | -
CPC2MT: precorrin-2 C20-methyltransferase | S-Adenosyl-L-methionine + cobalt-precorrin 2 → S-Adenosyl-L-homocysteine + cobalt-precorrin 3 + H+ | cytosol | 2.1.1.130 | ERR2221248.contigs.RAST.CDS.1750 | -
CPC3MT: precorrin-3B C17-methyltransferase | S-Adenosyl-L-methionine + cobalt-precorrin 3 → S-Adenosyl-L-homocysteine + cobalt-precorrin 4 | cytosol | 2.1.1.131 | ERR2221248.contigs.RAST.CDS.1753 | -
CPC4MT: precorrin-4 C11-methyltransferase | S-Adenosyl-L-methionine + cobalt-precorrin 4 → S-Adenosyl-L-homocysteine + cobalt-precorrin 5 + H+ | cytosol | 2.1.1.133 | ERR2221248.contigs.RAST.CDS.1751 | -
SHCHF: sirohydrochlorin ferrochelatase | Fe2+ + sirohydrochlorin → 3 H+ + Siroheme | cytosol | 2.1.1.107, 1.3.1.76, 4.99.1.4 | ERR2221248.contigs.RAST.CDS.1745 or ERR2221248.contigs.RAST.CDS.1267 | -
THRPD: threonine-phosphate decarboxylase | H+ + L-Threonine O-3-phosphate → D-1-Aminopropan-2-ol O-phosphate + CO2 | cytosol | 4.1.1.81 | ERR2221248.contigs.RAST.CDS.2747 | -